Ascorbate and aldarate metabolism in Pseudomonas japonica
Subsystem of 256466.0 (lanl/friendlyNets), a genome-scale metabolic model of Pseudomonas japonica. It holds 4 reactions and 3 genes.
The model file names no subsystems; reactions are grouped by the subsystem or pathway that their identifiers have in BiGG, VMH, KEGG or MetaCyc, so a group may be only a fragment of its pathway.

1. galactarate hydro-lyase (5-dehydro-4-deoxy-D-glucarate-forming) (rxn03887_c0), EC 4.2.1.42
   D-Mucic acid → 5-Dehydro-4-deoxy-D-glucarate + H2O  (cytosol)
   Genes: SNS75951.1

2. 5-Dehydro-4-deoxy-D-glucarate hydro-lyase (decarboxylating) (rxn01634_c0), EC 4.2.1.41
   H+ + 5-Dehydro-4-deoxy-D-glucarate → H2O + CO2 + 2,5-Dioxopentanoate  (cytosol)
   Genes: SNS75906.1

3. D-glucarate hydro-lyase (rxn07845_c0), EC 4.2.1.40
   D-Glucarate → 2-Dehydro-3-deoxy-D-glucarate + H2O  (cytosol)
   Genes: SNS58960.1

4. D-Glucarate hydro-lyase (rxn01989_c0), EC 4.2.1.40
   D-Glucarate → H2O + 5-Dehydro-4-deoxy-D-glucarate  (cytosol)
   Genes: SNS58960.1